A KEGG organism pathway
Organism: Achromobacter sp. PD1 (Prokaryotes > Bacteria > Betaproteobacteria > Achromobacter)
The steps and any description are KEGG's general ones. This genome's genes are matched to them by orthology.
Only part of this genome's gene assignments is listed here.

Reaction sequence 1 (genes listed for only part of it)
Step 1: L-Aspartate => 4-Phospho-L-aspartate. Reaction R00480.
Step 2: 4-Phospho-L-aspartate => L-Aspartate 4-semialdehyde. L-Aspartate 4-semialdehyde + Orthophosphate + NADP+ <=> 4-Phospho-L-aspartate + NADPH + H+ (R02291, EC 1.2.1.11). Catalysed by aspartate-semialdehyde dehydrogenase: asd (ACM1PE_06690).
Step 3: L-Aspartate 4-semialdehyde => (2S,4S)-4-Hydroxy-2,3,4,5-tetrahydrodipicolinate. L-Aspartate 4-semialdehyde + Pyruvate <=> (2S,4S)-4-Hydroxy-2,3,4,5-tetrahydrodipicolinate + H2O (R10147, EC 4.3.3.7). Catalysed by 4-hydroxy-tetrahydrodipicolinate synthase: dapA (ACM1PE_19060).
Step 4: (2S,4S)-4-Hydroxy-2,3,4,5-tetrahydrodipicolinate => 2,3,4,5-Tetrahydrodipicolinate. 2,3,4,5-Tetrahydrodipicolinate + NAD+ + H2O <=> (2S,4S)-4-Hydroxy-2,3,4,5-tetrahydrodipicolinate + NADH + H+ (R04198, EC 1.17.1.8). Catalysed by 4-hydroxy-tetrahydrodipicolinate reductase: dapB (ACM1PE_01655). Alternatively: 2,3,4,5-Tetrahydrodipicolinate + NADP+ + H2O <=> (2S,4S)-4-Hydroxy-2,3,4,5-tetrahydrodipicolinate + NADPH + H+ (R04199, EC 1.17.1.8). Catalysed by 4-hydroxy-tetrahydrodipicolinate reductase: dapB.
Step 5: 2,3,4,5-Tetrahydrodipicolinate => N-Succinyl-2-L-amino-6-oxoheptanedioate. Succinyl-CoA + 2,3,4,5-Tetrahydrodipicolinate + H2O <=> CoA + N-Succinyl-2-L-amino-6-oxoheptanedioate (R04365, EC 2.3.1.117). Catalysed by 2,3,4,5-tetrahydropyridine-2,6-dicarboxylate N-succinyltransferase: dapD (ACM1PE_16105), dapD (ACM1PE_27015).
Step 6: N-Succinyl-2-L-amino-6-oxoheptanedioate <=> N-Succinyl-LL-2,6-diaminoheptanedioate. Reaction R04475.
Step 7: N-Succinyl-LL-2,6-diaminoheptanedioate => LL-2,6-Diaminoheptanedioate. N-Succinyl-LL-2,6-diaminoheptanedioate + H2O <=> Succinate + LL-2,6-Diaminoheptanedioate (R02734, EC 3.5.1.18). Catalysed by succinyl-diaminopimelate desuccinylase: dapE (ACM1PE_16110).
Step 8: LL-2,6-Diaminoheptanedioate <=> meso-2,6-Diaminoheptanedioate (R02735, EC 5.1.1.7). Catalysed by diaminopimelate epimerase: dapF (ACM1PE_30200).
Step 9: meso-2,6-Diaminoheptanedioate => L-Lysine. Reaction R00451.

The pathway described above: Lysine biosynthesis - Achromobacter sp. PD1
KEGG pathway acpd00300
Class: Metabolism > Amino acid metabolism
